Pathway: Metabolic pathways - Rossellomorea aquimaris (part 3 of 8)
KEGG pathway raz01100
Organism: Rossellomorea aquimaris (Prokaryotes > Bacteria > Bacilli > Rossellomorea)
Projected from a reference pathway through KEGG orthologs, so not all of it need apply to this organism.

## Shikimate pathway, phosphoenolpyruvate + erythrose-4P => chorismate (module M00022, complete in this genome)
4) 3-Dehydroshikimate <=> Shikimate. Shikimate + NADP+ <=> 3-Dehydroshikimate + NADPH + H+ (R02413, EC 1.1.1.25). Catalysed by shikimate dehydrogenase: aroE (U9J35_15680).
5) Shikimate <=> Shikimate 3-phosphate. ATP + Shikimate <=> ADP + Shikimate 3-phosphate (R02412, EC 2.7.1.71). Catalysed by shikimate kinase: U9J35_15110.
6) Shikimate 3-phosphate <=> 5-O-(1-Carboxyvinyl)-3-phosphoshikimate. Phosphoenolpyruvate + Shikimate 3-phosphate <=> Orthophosphate + 5-O-(1-Carboxyvinyl)-3-phosphoshikimate (R03460, EC 2.5.1.19). Catalysed by 3-phosphoshikimate 1-carboxyvinyltransferase: aroA (U9J35_14180).
7) 5-O-(1-Carboxyvinyl)-3-phosphoshikimate <=> Chorismate. 5-O-(1-Carboxyvinyl)-3-phosphoshikimate <=> Chorismate + Orthophosphate (R01714, EC 4.2.3.5). Catalysed by chorismate synthase: aroC (U9J35_14205).

## UDP-MurNAc biosynthesis, Fru-6P => UDP-MurNAc (module M00995, complete in this genome)
1) D-Fructose 6-phosphate <=> D-Glucosamine 6-phosphate. L-Glutamine + D-Fructose 6-phosphate <=> L-Glutamate + D-Glucosamine 6-phosphate (R00768, EC 2.6.1.16). Catalysed by glutamine---fructose-6-phosphate transaminase (isomerizing): glmS (U9J35_01045).
2) D-Glucosamine 6-phosphate <=> alpha-D-Glucosamine 1-phosphate. alpha-D-Glucosamine 1-phosphate <=> D-Glucosamine 6-phosphate (R02060, EC 5.4.2.10). Catalysed by phosphoglucosamine mutase: glmM (U9J35_01040).
3) alpha-D-Glucosamine 1-phosphate <=> N-Acetyl-alpha-D-glucosamine 1-phosphate. Acetyl-CoA + alpha-D-Glucosamine 1-phosphate <=> CoA + N-Acetyl-alpha-D-glucosamine 1-phosphate (R05332, EC 2.3.1.157). Catalysed by bifunctional UDP-N-acetylglucosamine pyrophosphorylase / glucosamine-1-phosphate N-acetyltransferase: glmU (U9J35_00325).
4) N-Acetyl-alpha-D-glucosamine 1-phosphate <=> UDP-N-acetyl-alpha-D-glucosamine. UTP + N-Acetyl-alpha-D-glucosamine 1-phosphate <=> Diphosphate + UDP-N-acetyl-alpha-D-glucosamine (R00416, EC 2.7.7.23). Catalysed by bifunctional UDP-N-acetylglucosamine pyrophosphorylase / glucosamine-1-phosphate N-acetyltransferase: glmU.
5) UDP-N-acetyl-alpha-D-glucosamine <=> UDP-N-acetyl-3-(1-carboxyvinyl)-D-glucosamine. Phosphoenolpyruvate + UDP-N-acetyl-alpha-D-glucosamine <=> UDP-N-acetyl-3-(1-carboxyvinyl)-D-glucosamine + Orthophosphate (R00660, EC 2.5.1.7). Catalysed by UDP-N-acetylglucosamine 1-carboxyvinyltransferase: murA (U9J35_21600), U9J35_21755.
6) UDP-N-acetyl-3-(1-carboxyvinyl)-D-glucosamine <=> UDP-N-acetylmuramate. UDP-N-acetylmuramate + NAD+ <=> UDP-N-acetyl-3-(1-carboxyvinyl)-D-glucosamine + NADH + H+ (R03191, EC 1.3.1.98). Catalysed by UDP-N-acetylmuramate dehydrogenase: murB (U9J35_20190). Alternatively: UDP-N-acetylmuramate + NADP+ <=> UDP-N-acetyl-3-(1-carboxyvinyl)-D-glucosamine + NADPH + H+ (R03192, EC 1.3.1.98). Catalysed by UDP-N-acetylmuramate dehydrogenase: murB.

## Tryptophan biosynthesis, chorismate => tryptophan (module M00023, complete in this genome)
1) Chorismate <=> Anthranilate. Chorismate + Ammonia <=> Anthranilate + Pyruvate + H2O (R00985, EC 4.1.3.27). Catalysed by anthranilate synthase component I: trpE (U9J35_13300); anthranilate synthase component II: U9J35_13295. Alternatively: Chorismate + L-Glutamine <=> Anthranilate + Pyruvate + L-Glutamate (R00986, EC 4.1.3.27). Catalysed by anthranilate synthase component I: trpE; anthranilate synthase component II: U9J35_13295.
2) Anthranilate <=> N-(5-Phospho-D-ribosyl)anthranilate. N-(5-Phospho-D-ribosyl)anthranilate + Diphosphate <=> Anthranilate + 5-Phospho-alpha-D-ribose 1-diphosphate (R01073, EC 2.4.2.18). Catalysed by anthranilate phosphoribosyltransferase: trpD (U9J35_13290).
3) N-(5-Phospho-D-ribosyl)anthranilate <=> 1-(2-Carboxyphenylamino)-1-deoxy-D-ribulose 5-phosphate (R03509, EC 5.3.1.24). Catalysed by phosphoribosylanthranilate isomerase: U9J35_13280.
4) 1-(2-Carboxyphenylamino)-1-deoxy-D-ribulose 5-phosphate <=> Indoleglycerol phosphate. 1-(2-Carboxyphenylamino)-1-deoxy-D-ribulose 5-phosphate <=> Indoleglycerol phosphate + CO2 + H2O (R03508, EC 4.1.1.48). Catalysed by indole-3-glycerol phosphate synthase: trpC (U9J35_13285).
5) Indoleglycerol phosphate <=> L-Tryptophan. L-Serine + Indoleglycerol phosphate <=> L-Tryptophan + D-Glyceraldehyde 3-phosphate + H2O (R02722, EC 4.2.1.20). Catalysed by tryptophan synthase alpha chain: trpA (U9J35_13270); tryptophan synthase beta chain: trpB (U9J35_13275).

## Ornithine biosynthesis, glutamate => ornithine (module M00028, complete in this genome)
1) L-Glutamate <=> N-Acetyl-L-glutamate. Acetyl-CoA + L-Glutamate <=> CoA + N-Acetyl-L-glutamate (R00259, EC 2.3.1.1). Catalysed by glutamate N-acetyltransferase / amino-acid N-acetyltransferase: argJ (U9J35_01855).
2) N-Acetyl-L-glutamate <=> N-Acetyl-L-glutamate 5-phosphate. ATP + N-Acetyl-L-glutamate <=> ADP + N-Acetyl-L-glutamate 5-phosphate (R02649, EC 2.7.2.8). Catalysed by acetylglutamate kinase: argB (U9J35_01860).
3) N-Acetyl-L-glutamate 5-phosphate <=> N-Acetyl-L-glutamate 5-semialdehyde. N-Acetyl-L-glutamate 5-semialdehyde + Orthophosphate + NADP+ <=> N-Acetyl-L-glutamate 5-phosphate + NADPH + H+ (R03443, EC 1.2.1.38). Catalysed by N-acetyl-gamma-glutamyl-phosphate reductase: argC (U9J35_01850).
4) N-Acetyl-L-glutamate 5-semialdehyde <=> N-Acetylornithine. N-Acetylornithine + 2-Oxoglutarate <=> N-Acetyl-L-glutamate 5-semialdehyde + L-Glutamate (R02283, EC 2.6.1.11). Catalysed by acetylornithine/N-succinyldiaminopimelate aminotransferase: U9J35_01865.
5) N-Acetylornithine <=> L-Ornithine. N-Acetylornithine + H2O <=> Acetate + L-Ornithine (R00669, EC 3.5.1.16). Catalysed by acetylornithine deacetylase: U9J35_13635. Alternatively: N-Acetylornithine + L-Glutamate <=> L-Ornithine + N-Acetyl-L-glutamate (R02282, EC 2.3.1.35). Catalysed by glutamate N-acetyltransferase / amino-acid N-acetyltransferase: argJ.

## Pyrimidine degradation, uracil => beta-alanine, thymine => 3-aminoisobutanoate (module M00046, complete in this genome)
1) Uracil <=> 5,6-Dihydrouracil. 5,6-Dihydrouracil + NAD+ <=> Uracil + NADH + H+ (R00977, EC 1.3.1.1). Catalysed by dihydropyrimidine dehydrogenase (NAD+) subunit PreT: U9J35_10425; dihydropyrimidine dehydrogenase (NAD+) subunit PreA: preA (U9J35_10430).
2) 5,6-Dihydrouracil <=> 3-Ureidopropionate. 5,6-Dihydrouracil + H2O <=> 3-Ureidopropionate (R02269, EC 3.5.2.2). Catalysed by dihydropyrimidinase: hydA (U9J35_10435).
3) 3-Ureidopropionate <=> beta-Alanine. 3-Ureidopropionate + H2O <=> beta-Alanine + CO2 + Ammonia (R00905, EC 3.5.1.6). Catalysed by beta-ureidopropionase: U9J35_10420; beta-ureidopropionase / N-carbamoyl-L-amino-acid hydrolase: U9J35_05505.
4) New starting compound: Thymine <=> (R)-5,6-Dihydrothymine. (R)-5,6-Dihydrothymine + NAD+ <=> Thymine + NADH + H+ (R11026, EC 1.3.1.1). Catalysed by dihydropyrimidine dehydrogenase (NAD+) subunit PreT: U9J35_10425; dihydropyrimidine dehydrogenase (NAD+) subunit PreA: preA.
5) (R)-5,6-Dihydrothymine <=> (R)-3-Ureidoisobutyrate. (R)-5,6-Dihydrothymine + H2O <=> (R)-3-Ureidoisobutyrate (R03055, EC 3.5.2.2). Catalysed by dihydropyrimidinase: hydA.
6) (R)-3-Ureidoisobutyrate <=> (R)-3-Amino-2-methylpropanoate. (R)-3-Ureidoisobutyrate + H2O <=> (R)-3-Amino-2-methylpropanoate + CO2 + Ammonia (R04666, EC 3.5.1.6). Catalysed by beta-ureidopropionase: U9J35_10420; beta-ureidopropionase / N-carbamoyl-L-amino-acid hydrolase: U9J35_05505.

## Glyoxylate cycle (module M00012, complete in this genome)
1) Acetyl-CoA + Oxaloacetate <=> Citrate. Reaction R00351 (U9J35_11460, citZ), as in step 1 of module M00009.
2) Citrate <=> cis-Aconitate. Reaction R01325 (acnA), as in step 2 of module M00009.
3) cis-Aconitate <=> Isocitrate. Reaction R01900 (acnA), as in step 2 of module M00009.
4) Isocitrate <=> Glyoxylate. Isocitrate <=> Succinate + Glyoxylate (R00479, EC 4.1.3.1). Catalysed by isocitrate/methylisocitrate lyase: aceA (U9J35_01845).
5) Acetyl-CoA + Glyoxylate <=> (S)-Malate. (S)-Malate + CoA <=> Acetyl-CoA + H2O + Glyoxylate (R00472, EC 2.3.3.9). Catalysed by malate synthase: aceB (U9J35_01840).
6) (S)-Malate <=> Oxaloacetate. Reaction R00342 (mdh), as in step 10 of module M00009.

## Cysteine biosynthesis, methionine => cysteine (module M00609, complete in this genome)
1) L-Methionine <=> S-Adenosyl-L-methionine. Reaction R00177 (metK), as in step 1 of module M00034.
2) S-Adenosyl-L-methionine <=> S-Adenosyl-L-homocysteine (R10404, EC 2.1.1.-). Catalysed by putative AdoMet-dependent methyltransferase: U9J35_15745.
3) S-Adenosyl-L-homocysteine <=> S-Ribosyl-L-homocysteine. S-Adenosyl-L-homocysteine + H2O <=> S-Ribosyl-L-homocysteine + Adenine (R00194, EC 3.2.2.9). Catalysed by adenosylhomocysteine nucleosidase: U9J35_04765, U9J35_05755, U9J35_10715, mtnN, U9J35_17585.
4) S-Ribosyl-L-homocysteine <=> L-Homocysteine. S-Ribosyl-L-homocysteine <=> (S)-4,5-Dihydroxypentane-2,3-dione + L-Homocysteine (R01291, EC 4.4.1.21). Catalysed by S-ribosylhomocysteine lyase: U9J35_18220.
5) L-Homocysteine <=> L-Cystathionine. O-Acetyl-L-serine + L-Homocysteine <=> L-Cystathionine + Acetate (R10305, EC 2.5.1.134). Catalysed by cystathionine beta-synthase (O-acetyl-L-serine): U9J35_15735.
6) L-Cystathionine <=> L-Cysteine. L-Cystathionine + H2O <=> L-Cysteine + Ammonia + 2-Oxobutanoate (R01001, EC 4.4.1.1). Catalysed by cystathionine gamma-lyase / homocysteine desulfhydrase: U9J35_15730.

## Guanine ribonucleotide biosynthesis, IMP => GDP,GTP (module M00050, complete in this genome)
1) IMP <=> Xanthosine 5'-phosphate. IMP + NAD+ + H2O <=> Xanthosine 5'-phosphate + NADH + H+ (R01130, EC 1.1.1.205). Catalysed by IMP dehydrogenase: guaB (U9J35_00080).
2) Xanthosine 5'-phosphate <=> GMP. ATP + Xanthosine 5'-phosphate + Ammonia <=> AMP + Diphosphate + GMP (R01230, EC 6.3.5.2). Catalysed by GMP synthase (glutamine-hydrolysing): guaA (U9J35_01680). Alternatively: ATP + Xanthosine 5'-phosphate + L-Glutamine + H2O <=> AMP + Diphosphate + GMP + L-Glutamate (R01231, EC 6.3.5.2). Catalysed by GMP synthase (glutamine-hydrolysing): guaA.
3) GMP <=> GDP. ATP + GMP <=> ADP + GDP (R00332, EC 2.7.4.8). Catalysed by guanylate kinase: gmk (U9J35_09605).
4) GDP <=> GTP. ATP + GDP <=> ADP + GTP (R00330, EC 2.7.4.6). Catalysed by nucleoside-diphosphate kinase: ndk.

## Pyrimidine ribonucleotide biosynthesis, UMP => UDP/UTP,CDP/CTP (module M00052, complete in this genome)
1) UMP <=> UDP. ATP + UMP <=> ADP + UDP (R00158, EC 2.7.4.22). Catalysed by uridylate kinase: pyrH (U9J35_10025), pyrH (U9J35_10880).
2) UDP <=> UTP. ATP + UDP <=> ADP + UTP (R00156, EC 2.7.4.6). Catalysed by nucleoside-diphosphate kinase: ndk.
3) UTP <=> CTP. ATP + UTP + Ammonia <=> ADP + Orthophosphate + CTP (R00571, EC 6.3.4.2). Catalysed by CTP synthase: U9J35_21795. Alternatively: ATP + UTP + L-Glutamine + H2O <=> ADP + Orthophosphate + CTP + L-Glutamate (R00573, EC 6.3.4.2). Catalysed by CTP synthase: U9J35_21795.
4) CTP <=> CDP. ATP + CDP <=> ADP + CTP (R00570, EC 2.7.4.6). Catalysed by nucleoside-diphosphate kinase: ndk.

## NAD biosynthesis, aspartate => quinolinate => NAD (module M00115, complete in this genome)
1) L-Aspartate <=> Iminoaspartate. L-Aspartate + Oxygen <=> Iminoaspartate + Hydrogen peroxide (R00481, EC 1.4.3.16). Catalysed by L-aspartate oxidase: nadB (U9J35_16055).
2) Iminoaspartate <=> Quinolinate. Quinolinate + 2 H2O + Orthophosphate <=> Iminoaspartate + Glycerone phosphate (R04292, EC 2.5.1.72). Catalysed by quinolinate synthase: nadA (U9J35_16045).
3) Quinolinate <=> Nicotinate D-ribonucleotide. Nicotinate D-ribonucleotide + Diphosphate + CO2 <=> Quinolinate + 5-Phospho-alpha-D-ribose 1-diphosphate (R03348, EC 2.4.2.19). Catalysed by nicotinate-nucleotide pyrophosphorylase (carboxylating): nadC (U9J35_16050).
4) Nicotinate D-ribonucleotide <=> Deamino-NAD+. ATP + Nicotinate D-ribonucleotide <=> Diphosphate + Deamino-NAD+ (R03005, EC 2.7.7.18). Catalysed by nicotinate-nucleotide adenylyltransferase: U9J35_15670.
5) Deamino-NAD+ <=> NAD+. ATP + Deamino-NAD+ + Ammonia <=> AMP + Diphosphate + NAD+ (R00189, EC 6.3.1.5). Catalysed by NAD+ synthase: nadE (U9J35_01660).

## Pantothenate biosynthesis, valine/L-aspartate => pantothenate (module M00119, complete in this genome)
1) L-Valine <=> 3-Methyl-2-oxobutanoic acid. Reaction R01214 (ilvE), as in step 5 of module M00019.
2) 3-Methyl-2-oxobutanoic acid <=> 2-Dehydropantoate. 5,10-Methylenetetrahydrofolate + 3-Methyl-2-oxobutanoic acid + H2O <=> Tetrahydrofolate + 2-Dehydropantoate (R01226, EC 2.1.2.11). Catalysed by 3-methyl-2-oxobutanoate hydroxymethyltransferase: panB (U9J35_14085).
3) 2-Dehydropantoate <=> (R)-Pantoate. (R)-Pantoate + NADP+ <=> 2-Dehydropantoate + NADPH + H+ (R02472, EC 1.1.1.169). Catalysed by 2-dehydropantoate 2-reductase: U9J35_06190, U9J35_09370.
4) New starting compound: L-Aspartate <=> beta-Alanine. L-Aspartate <=> beta-Alanine + CO2 (R00489, EC 4.1.1.11). Catalysed by aspartate 1-decarboxylase: panD (U9J35_14075).
5) (R)-Pantoate + beta-Alanine <=> Pantothenate. ATP + (R)-Pantoate + beta-Alanine <=> AMP + Diphosphate + Pantothenate (R02473, EC 6.3.2.1). Catalysed by pantoate--beta-alanine ligase: panC (U9J35_14080).

## Pentose phosphate pathway, non-oxidative phase, fructose-6P => ribose-5P (module M00007, complete in this genome)
1) D-Fructose 6-phosphate + D-Glyceraldehyde 3-phosphate <=> D-Erythrose 4-phosphate + D-Xylulose 5-phosphate (R01067, EC 2.2.1.1). Catalysed by transketolase: tkt (U9J35_10570).
2) D-Erythrose 4-phosphate + D-Fructose 6-phosphate <=> Sedoheptulose 7-phosphate + D-Glyceraldehyde 3-phosphate. Sedoheptulose 7-phosphate + D-Glyceraldehyde 3-phosphate <=> D-Erythrose 4-phosphate + D-Fructose 6-phosphate (R08575, EC 2.2.1.2). Catalysed by transaldolase: fsa (U9J35_21760).
3) Sedoheptulose 7-phosphate + D-Glyceraldehyde 3-phosphate <=> D-Ribose 5-phosphate + D-Xylulose 5-phosphate (R01641, EC 2.2.1.1). Catalysed by transketolase: tkt.
4) D-Xylulose 5-phosphate <=> D-Ribulose 5-phosphate. D-Ribulose 5-phosphate <=> D-Xylulose 5-phosphate (R01529, EC 5.1.3.1). Catalysed by ribulose-phosphate 3-epimerase: rpe (U9J35_09655).
5) D-Ribulose 5-phosphate <=> D-Ribose 5-phosphate. D-Ribose 5-phosphate <=> D-Ribulose 5-phosphate (R01056, EC 5.3.1.6). Catalysed by ribose 5-phosphate isomerase B: rpiB (U9J35_21685).

## Coenzyme A biosynthesis, pantothenate => CoA (module M00120, complete in this genome)
1) Pantothenate <=> D-4'-Phosphopantothenate. ATP + Pantothenate <=> ADP + D-4'-Phosphopantothenate (R03018, EC 2.7.1.33). Catalysed by type III pantothenate kinase: U9J35_00440; type II pantothenate kinase: coaW (U9J35_10680).
2) D-4'-Phosphopantothenate <=> (R)-4'-Phosphopantothenoyl-L-cysteine. CTP + D-4'-Phosphopantothenate + L-Cysteine <=> CMP + Diphosphate + (R)-4'-Phosphopantothenoyl-L-cysteine (R04231, EC 6.3.2.5). Catalysed by phosphopantothenoylcysteine decarboxylase / phosphopantothenate---cysteine ligase: coaBC (U9J35_09615).
3) (R)-4'-Phosphopantothenoyl-L-cysteine <=> Pantetheine 4'-phosphate. (R)-4'-Phosphopantothenoyl-L-cysteine <=> Pantetheine 4'-phosphate + CO2 (R03269, EC 4.1.1.36). Catalysed by phosphopantothenoylcysteine decarboxylase / phosphopantothenate---cysteine ligase: coaBC.
4) Pantetheine 4'-phosphate <=> Dephospho-CoA. ATP + Pantetheine 4'-phosphate <=> Diphosphate + Dephospho-CoA (R03035, EC 2.7.7.3). Catalysed by pantetheine-phosphate adenylyltransferase: coaD (U9J35_09305).
5) Dephospho-CoA <=> CoA. ATP + Dephospho-CoA <=> ADP + CoA (R00130, EC 2.7.1.24). Catalysed by dephospho-CoA kinase: coaE (U9J35_16635).

## Adenine ribonucleotide biosynthesis, IMP => ADP,ATP (module M00049, complete in this genome)
1) IMP <=> N6-(1,2-Dicarboxyethyl)-AMP. GTP + IMP + L-Aspartate <=> GDP + Orthophosphate + N6-(1,2-Dicarboxyethyl)-AMP (R01135, EC 6.3.4.4). Catalysed by adenylosuccinate synthase: U9J35_22650.
2) N6-(1,2-Dicarboxyethyl)-AMP <=> AMP. N6-(1,2-Dicarboxyethyl)-AMP <=> Fumarate + AMP (R01083, EC 4.3.2.2). Catalysed by adenylosuccinate lyase: purB.
3) AMP <=> ADP. ATP + AMP <=> 2 ADP (R00127, EC 2.7.4.3). Catalysed by adenylate kinase: U9J35_00840.
4) ADP <=> ATP. ATP + NDP <=> ADP + Nucleoside triphosphate (R00331, EC 2.7.4.6). Catalysed by nucleoside-diphosphate kinase: ndk.

## Polyamine biosynthesis, arginine => agmatine => putrescine => spermidine (module M00133, complete in this genome)
1) L-Arginine <=> Agmatine. L-Arginine <=> Agmatine + CO2 (R00566, EC 4.1.1.19). Catalysed by arginine decarboxylase: U9J35_09090.
2) Agmatine <=> Putrescine. Agmatine + H2O <=> Putrescine + Urea (R01157, EC 3.5.3.11). Catalysed by agmatinase: speB (U9J35_21875).
3) New starting compound: S-Adenosyl-L-methionine <=> S-Adenosylmethioninamine. Reaction R00178 (speD), as in step 2 of module M00034.
4) S-Adenosylmethioninamine + Putrescine <=> Spermidine. Reaction R01920 (speE), as in step 3 of module M00034.

## C1-unit interconversion, prokaryotes (module M00140, complete in this genome)
1) Tetrahydrofolate <=> 5,10-Methylenetetrahydrofolate. 5,10-Methylenetetrahydrofolate + Glycine + H2O <=> Tetrahydrofolate + L-Serine (R00945, EC 2.1.2.1). Catalysed by glycine hydroxymethyltransferase: glyA (U9J35_21675).
2) 5,10-Methylenetetrahydrofolate <=> 5,10-Methenyltetrahydrofolate. 5,10-Methylenetetrahydrofolate + NADP+ <=> 5,10-Methenyltetrahydrofolate + NADPH (R01220, EC 1.5.1.5). Catalysed by methylenetetrahydrofolate dehydrogenase (NADP+) / methenyltetrahydrofolate cyclohydrolase: folD (U9J35_14965), U9J35_22165.
3) 5,10-Methenyltetrahydrofolate <=> 10-Formyltetrahydrofolate. 5,10-Methenyltetrahydrofolate + H2O <=> 10-Formyltetrahydrofolate + H+ (R01655, EC 3.5.4.9). Catalysed by methylenetetrahydrofolate dehydrogenase (NADP+) / methenyltetrahydrofolate cyclohydrolase: folD, U9J35_22165.
4) 10-Formyltetrahydrofolate <=> Tetrahydrofolate. Tetrahydrofolate + Formate + ATP <=> ADP + Orthophosphate + 10-Formyltetrahydrofolate (R00943, EC 6.3.4.3). Catalysed by formate--tetrahydrofolate ligase: U9J35_13790.

## Formaldehyde assimilation, ribulose monophosphate pathway (module M00345, complete in this genome)
1) D-Ribulose 5-phosphate + Formaldehyde <=> D-arabino-Hex-3-ulose 6-phosphate (R05338, EC 4.1.2.43). Catalysed by 3-hexulose-6-phosphate synthase: hxlA (U9J35_17245).
2) D-arabino-Hex-3-ulose 6-phosphate <=> D-Fructose 6-phosphate (R05339, EC 5.3.1.27). Catalysed by 6-phospho-3-hexuloisomerase: hxlB (U9J35_17250).
3) D-Fructose 6-phosphate <=> D-Fructose 1,6-bisphosphate. Reaction R00756 (pfkA), as in step 3 of module M00001.
4) D-Fructose 1,6-bisphosphate <=> D-Glyceraldehyde 3-phosphate. Reaction R01068 (fdaB), as in step 4 of module M00001.

## Histidine degradation, histidine => N-formiminoglutamate => glutamate (module M00045, complete in this genome)
1) L-Histidine <=> Urocanate. L-Histidine <=> Urocanate + Ammonia (R01168, EC 4.3.1.3). Catalysed by histidine ammonia-lyase: hutH (U9J35_21425).
2) Urocanate <=> 4-Imidazolone-5-propanoate. 4-Imidazolone-5-propanoate <=> Urocanate + H2O (R02914, EC 4.2.1.49). Catalysed by urocanate hydratase: hutU (U9J35_21420).
3) 4-Imidazolone-5-propanoate <=> N-Formimino-L-glutamate. 4-Imidazolone-5-propanoate + H2O <=> N-Formimino-L-glutamate (R02288, EC 3.5.2.7). Catalysed by imidazolonepropionase: hutI (U9J35_21415).
4) N-Formimino-L-glutamate <=> N-Formyl-L-glutamate. Reaction R02286. No gene is listed for this step.
5) N-Formyl-L-glutamate <=> L-Glutamate. Reaction R00525. No gene is listed for this step.
- Alternative to steps 4-5: N-Formimino-L-glutamate <=> L-Glutamate. N-Formimino-L-glutamate + H2O <=> L-Glutamate + Formamide (R02285, EC 3.5.3.8). Catalysed by formiminoglutamase: hutG (U9J35_21410).

## Glycine cleavage system (module M00621, complete in this genome)
1) Glycine + Lipoylprotein <=> [Protein]-S8-aminomethyldihydrolipoyllysine + CO2 (R03425, EC 1.4.4.2). Catalysed by glycine cleavage system P protein (glycine dehydrogenase) subunit 1: gcvPA (U9J35_15085); glycine cleavage system P protein (glycine dehydrogenase) subunit 2: gcvPB (U9J35_15080).
2) [Protein]-S8-aminomethyldihydrolipoyllysine + Tetrahydrofolate <=> Dihydrolipoylprotein + 5,10-Methylenetetrahydrofolate + Ammonia (R04125, EC 2.1.2.10). Catalysed by glycine cleavage system T protein (aminomethyltransferase): gcvT (U9J35_15090).
3) Dihydrolipoylprotein <=> Lipoylprotein. Dihydrolipoylprotein + NAD+ <=> Lipoylprotein + NADH + H+ (R03815, EC 1.8.1.4). Catalysed by dihydrolipoyl dehydrogenase: lpdA.
4) From the substrate of step 2: Glycine + Tetrahydrofolate <=> Ammonia + 5,10-Methylenetetrahydrofolate. Glycine + Tetrahydrofolate + NAD+ <=> 5,10-Methylenetetrahydrofolate + Ammonia + CO2 + NADH + H+ (R01221, EC 1.4.1.27). Catalysed by glycine cleavage system P protein (glycine dehydrogenase) subunit 1: gcvPA; glycine cleavage system P protein (glycine dehydrogenase) subunit 2: gcvPB; dihydrolipoyl dehydrogenase: lpdA; glycine cleavage system T protein (aminomethyltransferase): gcvT; glycine cleavage system H protein: gcvH (U9J35_19100).

## Leucine biosynthesis, 2-oxoisovalerate => 2-oxoisocaproate (module M00432, complete in this genome)
1) 3-Methyl-2-oxobutanoic acid + Acetyl-CoA <=> alpha-Isopropylmalate. alpha-Isopropylmalate + CoA <=> Acetyl-CoA + 3-Methyl-2-oxobutanoic acid + H2O (R01213, EC 2.3.3.13). Catalysed by 2-isopropylmalate synthase: U9J35_02410.
2) alpha-Isopropylmalate => (2R,3S)-3-Isopropylmalate. alpha-Isopropylmalate <=> 2-Isopropylmaleate + H2O (R03968, EC 4.2.1.33). Catalysed by 3-isopropylmalate/(R)-2-methylmalate dehydratase large subunit: leuC (U9J35_02420); 3-isopropylmalate/(R)-2-methylmalate dehydratase small subunit: leuD (U9J35_02425). Then: (2R,3S)-3-Isopropylmalate <=> 2-Isopropylmaleate + H2O (R04001, EC 4.2.1.33). Catalysed by 3-isopropylmalate/(R)-2-methylmalate dehydratase large subunit: leuC; 3-isopropylmalate/(R)-2-methylmalate dehydratase small subunit: leuD.
3) (2R,3S)-3-Isopropylmalate <=> 4-Methyl-2-oxopentanoate. (2R,3S)-3-Isopropylmalate + NAD+ <=> (2S)-2-Isopropyl-3-oxosuccinate + NADH + H+ (R04426, EC 1.1.1.85). Catalysed by 3-isopropylmalate dehydrogenase: leuB (U9J35_02415). Then: 4-Methyl-2-oxopentanoate + CO2 <=> (2S)-2-Isopropyl-3-oxosuccinate (R01652). Non-enzymatic.

## Fatty acid biosynthesis, initiation (module M00082, complete in this genome)
1) Acetyl-CoA <=> Malonyl-CoA. ATP + Acetyl-CoA + HCO3- <=> ADP + Orthophosphate + Malonyl-CoA (R00742, EC 6.4.1.2). Catalysed by acetyl-CoA carboxylase, biotin carboxylase subunit: U9J35_09355, accC (U9J35_14980); acetyl-CoA carboxylase carboxyl transferase subunit alpha: accA (U9J35_16720); acetyl-CoA carboxylase carboxyl transferase subunit beta: accD (U9J35_16725); acetyl-CoA carboxylase biotin carboxyl carrier protein: U9J35_09360, accB (U9J35_14985).
2) Malonyl-CoA <=> Malonyl-[acyl-carrier protein]. Malonyl-CoA + Acyl-carrier protein <=> CoA + Malonyl-[acyl-carrier protein] (R01626, EC 2.3.1.39). Catalysed by [acyl-carrier-protein] S-malonyltransferase: fabD (U9J35_09710).
3) From the substrate of step 1: Acetyl-CoA <=> Acetyl-[acyl-carrier protein]. Reaction R01624. No gene is listed for this step.
4) Acetyl-[acyl-carrier protein] + Malonyl-[acyl-carrier protein] <=> Acetoacetyl-[acp]. Reaction R04355 (fabF), as in step 1 of module M00083.
- Alternative to steps 3-4: Acetyl-CoA + Malonyl-[acyl-carrier protein] <=> Acetoacetyl-[acp]. Acetyl-CoA + Malonyl-[acyl-carrier protein] <=> Acetoacetyl-[acp] + CoA + CO2 (R10707, EC 2.3.1.180). Catalysed by 3-oxoacyl-[acyl-carrier-protein] synthase III: U9J35_08150.

## dTDP-L-Rha biosynthesis, Glc-1P => dTDP-L-Rha (module M00793, complete in this genome)
1) D-Glucose 1-phosphate <=> dTDP-glucose. dTTP + D-Glucose 1-phosphate <=> Diphosphate + dTDP-glucose (R02328, EC 2.7.7.24). Catalysed by glucose-1-phosphate thymidylyltransferase: rfbA (U9J35_21080).
2) dTDP-glucose <=> dTDP-4-oxo-6-deoxy-D-glucose. dTDP-glucose <=> dTDP-4-oxo-6-deoxy-D-glucose + H2O (R06513, EC 4.2.1.46). Catalysed by dTDP-glucose 4,6-dehydratase: rfbB (U9J35_21065).
3) dTDP-4-oxo-6-deoxy-D-glucose <=> dTDP-4-dehydro-beta-L-rhamnose (R06514, EC 5.1.3.13). Catalysed by dTDP-4-dehydrorhamnose 3,5-epimerase: rfbC (U9J35_21075).
4) dTDP-4-dehydro-beta-L-rhamnose <=> dTDP-L-rhamnose. dTDP-L-rhamnose + NADP+ <=> dTDP-4-dehydro-beta-L-rhamnose + NADPH + H+ (R02777, EC 1.1.1.133). Catalysed by dTDP-4-dehydrorhamnose reductase: U9J35_10340, rfbD (U9J35_21070).

## Proline metabolism (module M00972, complete in this genome)
1) L-Ornithine <=> L-Glutamate 5-semialdehyde. L-Ornithine + 2-Oxoglutarate <=> L-Glutamate 5-semialdehyde + L-Glutamate (R00667, EC 2.6.1.13). Catalysed by ornithine--oxo-acid transaminase: U9J35_18660.
2) L-Glutamate 5-semialdehyde <=> (S)-1-Pyrroline-5-carboxylate. L-Glutamate 5-semialdehyde <=> (S)-1-Pyrroline-5-carboxylate + H2O (R03314). Non-enzymatic.
3) (S)-1-Pyrroline-5-carboxylate <=> L-Proline. L-Proline + NAD+ <=> (S)-1-Pyrroline-5-carboxylate + NADH + H+ (R01248, EC 1.5.1.2). Catalysed by pyrroline-5-carboxylate reductase: proC (U9J35_07060), proC (U9J35_12735), proC (U9J35_14715). Alternatively: L-Proline + NADP+ <=> (S)-1-Pyrroline-5-carboxylate + NADPH + H+ (R01251, EC 1.5.1.2). Catalysed by pyrroline-5-carboxylate reductase: proC.
4) L-Proline <=> (S)-1-Pyrroline-5-carboxylate. L-Proline + Quinone <=> (S)-1-Pyrroline-5-carboxylate + Hydroquinone (R01253, EC 1.5.5.2). Catalysed by proline dehydrogenase: U9J35_17435, U9J35_19155.

## Serine biosynthesis, glycerate-3P => serine (module M00020, complete in this genome)
1) 3-Phospho-D-glycerate <=> 3-Phosphonooxypyruvate. 3-Phospho-D-glycerate + NAD+ <=> 3-Phosphonooxypyruvate + NADH + H+ (R01513, EC 1.1.1.95). Catalysed by D-3-phosphoglycerate dehydrogenase / 2-oxoglutarate reductase: U9J35_19900.
2) 3-Phosphonooxypyruvate <=> O-Phospho-L-serine. O-Phospho-L-serine + 2-Oxoglutarate <=> 3-Phosphonooxypyruvate + L-Glutamate (R04173, EC 2.6.1.52). Catalysed by phosphoserine aminotransferase: serC (U9J35_19905).
3) O-Phospho-L-serine <=> L-Serine. O-Phospho-L-serine + H2O <=> L-Serine + Orthophosphate (R00582, EC 3.1.3.3). Catalysed by phosphoserine phosphatase: U9J35_12535.

## C10-C20 isoprenoid biosynthesis, bacteria (module M00364, complete in this genome)
1) Dimethylallyl diphosphate + Isopentenyl diphosphate <=> Geranyl diphosphate. Dimethylallyl diphosphate + Isopentenyl diphosphate <=> Diphosphate + Geranyl diphosphate (R01658, EC 2.5.1.1). Catalysed by geranylgeranyl diphosphate synthase, type II: U9J35_14950.
2) Geranyl diphosphate + Isopentenyl diphosphate <=> trans,trans-Farnesyl diphosphate. Geranyl diphosphate + Isopentenyl diphosphate <=> Diphosphate + trans,trans-Farnesyl diphosphate (R02003, EC 2.5.1.10). Catalysed by geranylgeranyl diphosphate synthase, type II: U9J35_14950.
3) trans,trans-Farnesyl diphosphate + Isopentenyl diphosphate <=> Geranylgeranyl diphosphate. trans,trans-Farnesyl diphosphate + Isopentenyl diphosphate <=> Diphosphate + Geranylgeranyl diphosphate (R02061, EC 2.5.1.29). Catalysed by geranylgeranyl diphosphate synthase, type II: U9J35_14950.

## Proline biosynthesis, glutamate => proline (module M00015, complete in this genome)
1) L-Glutamate <=> L-Glutamyl 5-phosphate. ATP + L-Glutamate <=> ADP + L-Glutamyl 5-phosphate (R00239, EC 2.7.2.11). Catalysed by glutamate 5-kinase: proB (U9J35_12730).
2) L-Glutamyl 5-phosphate <=> L-Glutamate 5-semialdehyde. L-Glutamate 5-semialdehyde + Orthophosphate + NADP+ <=> L-Glutamyl 5-phosphate + NADPH + H+ (R03313, EC 1.2.1.41). Catalysed by glutamate-5-semialdehyde dehydrogenase: U9J35_12725.
3) L-Glutamate 5-semialdehyde <=> (S)-1-Pyrroline-5-carboxylate. L-Glutamate 5-semialdehyde <=> (S)-1-Pyrroline-5-carboxylate + H2O (R03314). Non-enzymatic.
4) (S)-1-Pyrroline-5-carboxylate <=> L-Proline. Reaction R01251 (proC), as in step 3 of module M00972.

## UDP-Glc biosynthesis, Glc => UDP-Glc (module M00549, complete in this genome)
1) alpha-D-Glucose <=> alpha-D-Glucose 6-phosphate. Reaction R01786 (U9J35_15210, U9J35_20715, U9J35_20785, U9J35_20810), as in step 1 of module M00001.
2) alpha-D-Glucose 6-phosphate <=> D-Glucose 1-phosphate. D-Glucose 1-phosphate <=> alpha-D-Glucose 6-phosphate (R00959, EC 5.4.2.2). Catalysed by phosphoglucomutase: U9J35_07200.
3) D-Glucose 1-phosphate <=> UDP-glucose. UTP + D-Glucose 1-phosphate <=> Diphosphate + UDP-glucose (R00289, EC 2.7.7.9). Catalysed by UTP--glucose-1-phosphate uridylyltransferase: galU (U9J35_20450), galU (U9J35_21135).

## Pyruvate oxidation, pyruvate => acetyl-CoA (module M00307, complete in this genome)
1) Pyruvate + Thiamin diphosphate => 2-(alpha-Hydroxyethyl)thiamine diphosphate. Pyruvate + Thiamin diphosphate <=> 2-(alpha-Hydroxyethyl)thiamine diphosphate + CO2 (R00014, EC 1.2.4.1, 2.2.1.6). Catalysed by pyruvate dehydrogenase E1 component subunit alpha: pdhA (U9J35_02340), pdhA (U9J35_09050); pyruvate dehydrogenase E1 component subunit beta: U9J35_09055; acetolactate synthase I/II/III large subunit: ilvB; acetolactate synthase I/III small subunit: ilvN.
2) 2-(alpha-Hydroxyethyl)thiamine diphosphate + Enzyme N6-(lipoyl)lysine <=> [Dihydrolipoyllysine-residue acetyltransferase] S-acetyldihydrolipoyllysine + Thiamin diphosphate (R03270, EC 1.2.4.1). Catalysed by pyruvate dehydrogenase E1 component subunit alpha: pdhA; pyruvate dehydrogenase E1 component subunit beta: U9J35_09055.
3) [Dihydrolipoyllysine-residue acetyltransferase] S-acetyldihydrolipoyllysine => Acetyl-CoA + Enzyme N6-(dihydrolipoyl)lysine. Acetyl-CoA + Enzyme N6-(dihydrolipoyl)lysine <=> CoA + [Dihydrolipoyllysine-residue acetyltransferase] S-acetyldihydrolipoyllysine (R02569, EC 2.3.1.12). Catalysed by pyruvate dehydrogenase E2 component (dihydrolipoyllysine-residue acetyltransferase): U9J35_02350, U9J35_09060.
- Alternative to steps 1-3: Pyruvate <=> Acetyl-CoA. Pyruvate + CoA + NAD+ <=> Acetyl-CoA + CO2 + NADH + H+ (R00209, EC 1.2.1.104). Catalysed by pyruvate dehydrogenase E1 component subunit alpha: pdhA; pyruvate dehydrogenase E1 component subunit beta: U9J35_09055; dihydrolipoyl dehydrogenase: lpdA; pyruvate dehydrogenase E2 component (dihydrolipoyllysine-residue acetyltransferase): U9J35_02350, U9J35_09060. Alternatively: 2 Reduced ferredoxin + Acetyl-CoA + CO2 + 2 H+ <=> 2 Oxidized ferredoxin + Pyruvate + CoA (R01196, EC 1.2.7.11). Catalysed by 2-oxoglutarate/2-oxoacid ferredoxin oxidoreductase subunit alpha: U9J35_10270; 2-oxoglutarate/2-oxoacid ferredoxin oxidoreductase subunit beta: U9J35_10275.
4) Enzyme N6-(dihydrolipoyl)lysine <=> Enzyme N6-(lipoyl)lysine. Reaction R07618 (lpdA), as in step 6 of module M00009.

## Phosphatidylethanolamine (PE) biosynthesis, PA => PS => PE (module M00093, complete in this genome)
1) Phosphatidate <=> CDP-diacylglycerol. CTP + Phosphatidate <=> Diphosphate + CDP-diacylglycerol (R01799, EC 2.7.7.41). Catalysed by phosphatidate cytidylyltransferase: U9J35_10040, U9J35_12475.
2) CDP-diacylglycerol <=> Phosphatidylserine. CDP-diacylglycerol + L-Serine <=> CMP + Phosphatidylserine (R01800, EC 2.7.8.8). Catalysed by CDP-diacylglycerol---serine O-phosphatidyltransferase: pssA (U9J35_10920), pssA (U9J35_15705).
3) Phosphatidylserine <=> Phosphatidylethanolamine. Phosphatidylserine <=> Phosphatidylethanolamine + CO2 (R02055, EC 4.1.1.65). Catalysed by phosphatidylserine decarboxylase: U9J35_15700.

## Arginine biosynthesis, ornithine => arginine (module M00844, complete in this genome)
1) Carbamoyl phosphate + L-Ornithine <=> L-Citrulline. Carbamoyl phosphate + L-Ornithine <=> Orthophosphate + L-Citrulline (R01398, EC 2.1.3.3). Catalysed by ornithine carbamoyltransferase: argF (U9J35_01880).
